pyrimidine deoxyribonucleotides de novo biosynthesis II in Lactiplantibacillus plantarum WCFS1
Subsystem of LPL_RA7 (Devlin-Moyer/macaw), a genome-scale metabolic model of Lactiplantibacillus plantarum WCFS1. It holds 3 reactions and 3 genes.

1. thymidylate synthase;dTMP synthase;5,10-methylenetetrahydrofolate:dUMP C-methyltransferase (THYMIDYLATESYN-RXN), EC 2.1.1.45
   dUMP + (-)CH2H4folate -> DIHYDROFOLATE-GLU-N + dTMP  (system)
   Genes: lp_1870

2. thymidylate kinase;dTMP kinase (DTMPKI-RXN), EC 2.7.4.12, 2.7.4.13, 2.7.4.9
   ATP + dTMP -> ADP + dTDP  (system)
   Genes: lp_0703

3. dTDP kinase (DTDPKIN-RXN), EC 2.7.4.6
   ATP + dTDP -> ADP + dTTP  (system)
   Genes: lp_0242

Genes: lp_0242, lp_0703, lp_1870